GintestinalisAssemblageBGS (maureencarey/paradigm): Nucleotides and nucleic acids
Organism: an organism or community that the file does not name
8 reactions and 3 genes.
The model file names no subsystems; reactions are grouped by the subsystem or pathway that their identifiers have in BiGG, VMH, KEGG or MetaCyc, so a group may be only a fragment of its pathway.

- DGTP + Nicotinamide adenine dinucleotide → DGDP + H+ + Nicotinamide adenine dinucleotide phosphate in the cytoplasm. NAD kinase  dGTP (EC 2.7.1.23), encoded by GL50581_3798-t26_1-p1. MetaNetX MNXR101885.
- ATP + Deoxycytidine → ADP + DCMP + H+ in the cytoplasm. Deoxycytidine kinase (EC 2.7.1.213, 2.7.1.74, 2.7.1.145), encoded by GL50581_4543-t26_1-p1. Rhea 46042, 46041; KEGG R01666; MetaNetX MNXR95433.
- DTTP + Nicotinamide adenine dinucleotide → DTDP + H+ + Nicotinamide adenine dinucleotide phosphate in the cytoplasm. NAD kinase  dTTP (EC 2.7.1.23), encoded by GL50581_3798-t26_1-p1. MetaNetX MNXR101887.
- H+ + Nebularine + Phosphate → Purine + Alpha-D-Ribose 1-phosphate in the cytoplasm. Purine nucleoside phosphorylase  nebularine (EC 2.4.2.1), encoded by GL50581_1357-t26_1-p1. Rhea 19805, 19808; KEGG R08368; MetaNetX MNXR103350.
- GTP + Nicotinamide adenine dinucleotide → GDP + H+ + Nicotinamide adenine dinucleotide phosphate in the cytoplasm. NAD kinase  GTP (EC 2.7.1.23), encoded by GL50581_3798-t26_1-p1. MetaNetX MNXR101883.
- ATP + Deoxyinosine → ADP + DIMP C10H12N4O7P in the cytoplasm. Deoxyinosine kinase, encoded by GL50581_4543-t26_1-p1. MetaNetX MNXR97464.
- DATP + Nicotinamide adenine dinucleotide → DADP + H+ + Nicotinamide adenine dinucleotide phosphate in the cytoplasm. NAD kinase  dATP (EC 2.7.1.23), encoded by GL50581_3798-t26_1-p1. MetaNetX MNXR101884.
- DCTP + Nicotinamide adenine dinucleotide → DCDP + H+ + Nicotinamide adenine dinucleotide phosphate in the cytoplasm. NAD kinase  dCTP (EC 2.7.1.23), encoded by GL50581_3798-t26_1-p1. MetaNetX MNXR101886.

Genes: GL50581_3798-t26_1-p1, GL50581_4543-t26_1-p1, GL50581_1357-t26_1-p1